iCHO2441 (HamedRst/GEM-engine): Transport (part 2 of 6)
Organism: an organism or community that the file does not name
962 reactions and 202 genes.
The model file names no subsystems; reactions are grouped by the subsystem or pathway that their identifiers have in BiGG, VMH, KEGG or MetaCyc, so a group may be only a fragment of its pathway.

reaction | equation | compartment | EC | gene rule | PMID
2-oxoglutarate/Butyrate extracellular transport | 2-Oxoglutarate [extracellular space] + butyrate [cytosol] ⇌ 2-Oxoglutarate [cytosol] + butyrate [extracellular space] | several | - | - | -
2-oxoglutarate/Formate extracellular transport | 2-Oxoglutarate [extracellular space] + Formate [cytosol] ⇌ 2-Oxoglutarate [cytosol] + Formate [extracellular space] | several | - | - | -
2-oxoglutarate/Propionate extracellular transport | 2-Oxoglutarate [extracellular space] + propionate [cytosol] ⇌ 2-Oxoglutarate [cytosol] + propionate [extracellular space] | several | - | - | -
2-oxoglutarate/Lactate extracellular transport | 2-Oxoglutarate [extracellular space] + (S)-lactate [cytosol] ⇌ 2-Oxoglutarate [cytosol] + (S)-lactate [extracellular space] | several | - | - | -
2-oxoglutarate/retinoate extracellular transport | 2-Oxoglutarate [extracellular space] + all-trans-retinoate [cytosol] ⇌ 2-Oxoglutarate [cytosol] + all-trans-retinoate [extracellular space] | several | - | - | -
Pyruvate/retinoate extracellular transport | pyruvate [extracellular space] + all-trans-retinoate [cytosol] ⇌ pyruvate [cytosol] + all-trans-retinoate [extracellular space] | several | - | - | -
Pyruvate/Propionate extracellular transport | pyruvate [extracellular space] + propionate [cytosol] ⇌ pyruvate [cytosol] + propionate [extracellular space] | several | - | 100755850 | -
Propionate transport, diffusion | propionate [extracellular space] → propionate [cytosol] | several | - | - | -
Formate/Propionate extracellular transport | Formate [extracellular space] + propionate [cytosol] ⇌ Formate [cytosol] + propionate [extracellular space] | several | - | 100755850 | -
formate mitochondrial transport | Formate [mitochondrion] ⇌ Formate [cytosol] | several | - | - | -
Formate/Lactate extracellular transport | Formate [extracellular space] + (S)-lactate [cytosol] ⇌ Formate [cytosol] + (S)-lactate [extracellular space] | several | - | 100755850 | -
Formate/Butyrate extracellular transport | butyrate [cytosol] + Formate [extracellular space] ⇌ Formate [cytosol] + butyrate [extracellular space] | several | - | 100755850 | -
Propionate/Butyrate extracellular transport | butyrate [cytosol] + propionate [extracellular space] ⇌ butyrate [extracellular space] + propionate [cytosol] | several | - | 100755850 | -
Butyrate/Acetoacetate extracellular transport | butyrate [cytosol] + (S)-lactate [extracellular space] ⇌ butyrate [extracellular space] + (S)-lactate [cytosol] | several | - | 100755850 | -
Butyrate/retinoate extracellular transport | butyrate [extracellular space] + all-trans-retinoate [cytosol] ⇌ butyrate [cytosol] + all-trans-retinoate [extracellular space] | several | - | - | -
Butyrate/3-hydroxybutyrate extracellular transport | (R)-3-hydroxybutyrate [cytosol] + butyrate [extracellular space] ⇌ (R)-3-hydroxybutyrate [extracellular space] + butyrate [cytosol] | several | - | 100755850 | -
3-hydroxybutyrate/lactate extracellular transport | (R)-3-hydroxybutyrate [cytosol] + (S)-lactate [extracellular space] ⇌ (R)-3-hydroxybutyrate [extracellular space] + (S)-lactate [cytosol] | several | - | 100755850 | -
3-hydroxybutyrate/retinoate extracellular transport | (R)-3-hydroxybutyrate [cytosol] + all-trans-retinoate [extracellular space] ⇌ (R)-3-hydroxybutyrate [extracellular space] + all-trans-retinoate [cytosol] | several | - | - | -
Formate/retinoate extracellular transport | Formate [extracellular space] + all-trans-retinoate [cytosol] ⇌ Formate [cytosol] + all-trans-retinoate [extracellular space] | several | - | - | -
Propionate/retinoate extracellular transport | propionate [extracellular space] + all-trans-retinoate [cytosol] ⇌ all-trans-retinoate [extracellular space] + propionate [cytosol] | several | - | - | -
Propionate/Lactate extracellular transport | propionate [extracellular space] + (S)-lactate [cytosol] ⇌ (S)-lactate [extracellular space] + propionate [cytosol] | several | - | 100755850 | -
Pyruvate/Lactate extracellular transport | pyruvate [extracellular space] + (S)-lactate [cytosol] ⇌ pyruvate [cytosol] + (S)-lactate [extracellular space] | several | - | 100755850 | -
Lactate/retinoate extracellular transport | (S)-lactate [extracellular space] + all-trans-retinoate [cytosol] ⇌ all-trans-retinoate [extracellular space] + (S)-lactate [cytosol] | several | - | - | -
Major Facilitator(MFS) TCDB:2.A.1.13.1 | H+ [peroxisome] + (S)-lactate [peroxisome] ⇌ H+ [cytosol] + (S)-lactate [cytosol] | several | - | 100775004 | -
urate transport | Orotate [extracellular space] + (S)-lactate [cytosol] ⇌ Orotate [cytosol] + (S)-lactate [extracellular space] | several | - | 100756772 | -
Postulated ortorate transport reaction | Orotate [extracellular space] ⇌ Orotate [cytosol] | several | - | - | -
phosphate transport in/out via three Na+ symporter | 3 Sodium (1+) [extracellular space] + phosphate [extracellular space] ⇌ phosphate [cytosol] + 3 Sodium (1+) [cytosol] | several | - | 100756142 or 100755263 or 100755554 or 100759469 or 100755850 or 100771562 | -
Resistance-Nodulation-Cell Division (RND) TCDB:2.A.65.1.1 | Sodium (1+) [cytosol] + bilirubin(2-) [cytosol] ⇌ bilirubin(2-) [endoplasmic reticulum] + Sodium (1+) [endoplasmic reticulum] | several | - | - | -
(R)-Pantothenate active transport | Sodium (1+) [extracellular space] + (R)-Pantothenate [extracellular space] ⇌ Sodium (1+) [cytosol] + (R)-Pantothenate [cytosol] | several | - | - | -
sodium proton antiporter (H:NA is 1:1) | Sodium (1+) [cytosol] + H+ [Golgi apparatus] ⇌ H+ [cytosol] + Sodium (1+) [Golgi apparatus] | several | - | 100765773 | -
magnesium efflux, sodium dependent, mitochondria | Sodium (1+) [cytosol] + Magnesium [mitochondrion] → Sodium (1+) [mitochondrion] + Magnesium [cytosol] | several | - | 100762387 | -
magnesium efflux, sodium dependent | Sodium (1+) [extracellular space] + Magnesium [cytosol] → Sodium (1+) [cytosol] + Magnesium [extracellular space] | several | - | 100756335 | -
magnesium transport (uniport) | Magnesium [extracellular space] → Magnesium [cytosol] | several | - | 100764570 or 100775078 | -
magnesium transport (uniport), mitochondria | Magnesium [cytosol] → Magnesium [mitochondrion] | several | - | 100759806 | -
magnesium transport (uniport), golgi | Magnesium [cytosol] → Magnesium [Golgi apparatus] | several | - | 100764155 | -
magnesium efflux, sodium dependent, mitochondria | Sodium (1+) [cytosol] + Magnesium [Golgi apparatus] → Sodium (1+) [Golgi apparatus] + Magnesium [cytosol] | several | - | 100771510 | -
Pi/glutathione carrier, mitochondrial | phosphate [mitochondrion] + Reduced glutathione [cytosol] ⇌ phosphate [cytosol] + Reduced glutathione [mitochondrion] | several | - | - | -
ATP-binding Cassette (ABC) TCDB:3.A.1.203.3 | H2O [cytosol] + ATP(4-) [cytosol] + arachidonate [cytosol] → H+ [cytosol] + ADP(3-) [cytosol] + phosphate [cytosol] + arachidonate [peroxisome] | several | - | - | -
ATP-binding Cassette (ABC) TCDB:3.A.1.203.3 | H2O [cytosol] + ATP(4-) [cytosol] + Hexadecanoate (n-C16:0) [cytosol] → H+ [cytosol] + ADP(3-) [cytosol] + phosphate [cytosol] + Hexadecanoate (n-C16:0) [peroxisome] | several | - | - | -
ATP-binding Cassette (ABC) TCDB:3.A.1.203.3 | H2O [cytosol] + ATP(4-) [cytosol] + Propanoyl-CoA [cytosol] → H+ [cytosol] + ADP(3-) [cytosol] + phosphate [cytosol] + Propanoyl-CoA [peroxisome] | several | - | - | -
Postulated transport reaction | Propanoyl-CoA [cytosol] ⇌ Propanoyl-CoA [peroxisome] | several | - | - | -
ATP-binding Cassette (ABC) TCDB:3.A.1.203.3 | H2O [cytosol] + ATP(4-) [cytosol] + choloyl-CoA(4-) [cytosol] → H+ [cytosol] + ADP(3-) [cytosol] + phosphate [cytosol] + choloyl-CoA(4-) [peroxisome] | several | - | - | -
choloyl-CoA postulated transport reaction, peroxisomal | choloyl-CoA(4-) [peroxisome] ⇌ choloyl-CoA(4-) [cytosol] | several | - | - | -
choloyl-CoA postulated transport reaction, ER | choloyl-CoA(4-) [endoplasmic reticulum] ⇌ choloyl-CoA(4-) [cytosol] | several | - | - | -
ATP-binding Cassette (ABC) TCDB:3.A.1.203.3 | H2O [cytosol] + ATP(4-) [cytosol] + linoleic coenzyme A; 9-cis,12-cis-Linoleic CoA [cytosol] → H+ [cytosol] + ADP(3-) [cytosol] + phosphate [cytosol] + linoleic coenzyme A; 9-cis,12-cis-Linoleic CoA [peroxisome] | several | - | - | -
ATP-binding Cassette (ABC) TCDB:3.A.1.203.1 | H2O [cytosol] + ATP(4-) [cytosol] + 3alpha,7alpha,12alpha-Trihydroxy-5beta-cholestanoate [cytosol] → H+ [cytosol] + ADP(3-) [cytosol] + phosphate [cytosol] + 3alpha,7alpha,12alpha-Trihydroxy-5beta-cholestanoate [peroxisome] | several | - | 100765314 | -
ATP-binding Cassette (ABC) TCDB:3.A.1.203.1 | H2O [cytosol] + ATP(4-) [cytosol] + 3alpha,7alpha-Dihydroxy-5beta-cholestanate [cytosol] → H+ [cytosol] + ADP(3-) [cytosol] + phosphate [cytosol] + 3alpha,7alpha-Dihydroxy-5beta-cholestanate [peroxisome] | several | - | 100765314 | -
release of riboflavin into the portal blood. | H2O [cytosol] + ATP(4-) [cytosol] + Riboflavin [cytosol] → H+ [cytosol] + ADP(3-) [cytosol] + phosphate [cytosol] + Riboflavin [extracellular space] | several | - | - | -
Riboflavin postulated transport reaction, extracellular | Riboflavin [extracellular space] ⇌ Riboflavin [cytosol] | several | - | 100759942 | -
riboflavin transport inout via proton symport | H+ [extracellular space] + Riboflavin [extracellular space] → H+ [cytosol] + Riboflavin [cytosol] | several | - | 100755690 | -
zinc (Zn+2) transport via ABC system | H2O [cytosol] + ATP(4-) [cytosol] + Zinc [extracellular space] → H+ [cytosol] + ADP(3-) [cytosol] + phosphate [cytosol] + Zinc [cytosol] | several | - | 100750884 | -
Zinc extracellular transport | Zinc [cytosol] → Zinc [extracellular space] | several | - | 100772645 or 100751596 | -
Zinc (Zn2+)-Iron (Fe2+) Permease (ZIP), TCDB:2.A.55.2.3 | H+ [extracellular space] + Zinc [extracellular space] → H+ [cytosol] + Zinc [cytosol] | several | - | 100751155 or 100755397 or 100775027 or 100774627 or 100759674 or 100767442 or 100768099 or 100752157 or 100758147 or 100764156 or 100751461 or 100774781 or 100753680 or 100754926 or 100766982 or 100767136 | -
Zinc (Zn+2) transport via bicarbonate countertransport | Bicarbonate [cytosol] + Zinc [extracellular space] ⇌ Bicarbonate [extracellular space] + Zinc [cytosol] | several | - | 100752281 | -
Retinal transport via ABC system | H2O [cytosol] + ATP(4-) [cytosol] + Retinal (double bonds unspecified) [extracellular space] → H+ [cytosol] + ADP(3-) [cytosol] + phosphate [cytosol] + Retinal (double bonds unspecified) [cytosol] | several | - | 100767638 | -
leukotriene C4 transport via ABC system | H2O [cytosol] + ATP(4-) [cytosol] + leukotriene C4(2-) [extracellular space] → H+ [cytosol] + ADP(3-) [cytosol] + phosphate [cytosol] + leukotriene C4(2-) [cytosol] | several | - | 100752070 | -
Organic anion transporter 5 Utilized transport | leukotriene C4(2-) [extracellular space] ⇌ leukotriene C4(2-) [cytosol] | several | - | 100758921 | -
Heme transport to cytosol via ABC system | H2O [cytosol] + ATP(4-) [cytosol] + Protoheme [mitochondrion] → H+ [cytosol] + ADP(3-) [cytosol] + phosphate [cytosol] + Protoheme [cytosol] | several | - | 100766714 | -
release of heme into the blood | Protoheme [cytosol] → Protoheme [extracellular space] | several | - | 100766724 or 100757832 | -
Estrone sulfate compound transport | H2O [cytosol] + ATP(4-) [cytosol] + estrone 3-sulfate(1-) [cytosol] → H+ [cytosol] + ADP(3-) [cytosol] + phosphate [cytosol] + estrone 3-sulfate(1-) [extracellular space] | several | - | 100773221 | -
Organic anion transporter 5 Utilized transport | estrone 3-sulfate(1-) [extracellular space] ⇌ estrone 3-sulfate(1-) [cytosol] | several | - | 100758921 | -
Utilized transport | L-Carnitine [cytosol] + all-cis-icosa-8,11,14-trienoate [endoplasmic reticulum] → L-Carnitine [endoplasmic reticulum] + all-cis-icosa-8,11,14-trienoate [cytosol] | several | - | - | -
Vesicular transport | all-cis-icosa-8,11,14-trienoate [cytosol] → all-cis-icosa-8,11,14-trienoate [lysosome] | several | - | - | -
Vesicular transport | all-cis-icosa-8,11,14-trienoate [lysosome] → all-cis-icosa-8,11,14-trienoate [endoplasmic reticulum] | several | - | - | -
Vesicular transport | gamma-linolenate [cytosol] → gamma-linolenate [lysosome] | several | - | - | -
Vesicular transport | gamma-linolenate [lysosome] → gamma-linolenate [endoplasmic reticulum] | several | - | - | -
Transport of L-Carnosine by hPT3 or hPT4 peptide transporter. | carnosine [lysosome] → carnosine [cytosol] | several | - | - | -
Cob(I)alamine transport, mitochondrial | Cob(I)alamin [cytosol] → Cob(I)alamin [mitochondrion] | several | - | 100772148 | -
Adenosylcobalamine transport, mitochondrial | adenosylcobalamin [mitochondrion] → adenosylcobalamin [cytosol] | several | - | 100772148 | -
release of B12 by simple diffusion | adenosylcobalamin [cytosol] ⇌ adenosylcobalamin [extracellular space] | several | - | - | -
CoA transporter | CoA [cytosol] ⇌ CoA [mitochondrion] | several | - | 100761558 | -
D-alanine transport via proton symport | H+ [extracellular space] + D-alanine [extracellular space] ⇌ H+ [cytosol] + D-alanine [cytosol] | several | - | 100765800 or 100766093 | -
transport of dATP into mitochondria | dATP [cytosol] → dATP [mitochondrion] | several | - | - | -
transport of dCTP into mitochondria | dCTP [cytosol] → dCTP [mitochondrion] | several | - | - | -
transport of DHAP into cytosol | Dihydroxyacetone phosphate [mitochondrion] → Dihydroxyacetone phosphate [cytosol] | several | - | - | -
transport of dTTP into mitochondria | dTTP [cytosol] → dTTP [mitochondrion] | several | - | - | -
transport of ferrous iron into blood | Fe3+ [cytosol] → Fe3+ [extracellular space] | several | - | 100770310 | -
folate uptake into the enterocytes | H+ [extracellular space] + Folate [extracellular space] → H+ [cytosol] + Folate [cytosol] | several | - | 100757832 | -
Folate facilitated diffusion, mitochondrial | Folate [cytosol] → Folate [mitochondrion] | several | - | 100689360 | -
fucgalgbside hs transport | fucosyl galactosylgloboside [cytosol] ⇌ fucosyl galactosylgloboside [extracellular space] | several | - | - | -
galacglcgalgbside hs transport | Gal-GlcNAc-Gal globoside [cytosol] ⇌ Gal-GlcNAc-Gal globoside [extracellular space] | several | - | - | -
galgalgalthcrm hs transport | Gal-Gal-Gal-Gal-Gal-Glc-Cer [cytosol] ⇌ Gal-Gal-Gal-Gal-Gal-Glc-Cer [extracellular space] | several | - | - | -
glucose transport (uniport) | D-glucose [extracellular space] ⇌ D-glucose [cytosol] | several | - | 100753506 or 100750908 or 100770570 or 100766656 or 100769228 or 100773299 or 100761956 or 100752981 or 100774864 or 100769616 | -
D-glucose transport in via proton symport | H+ [extracellular space] + D-glucose [extracellular space] ⇌ H+ [cytosol] + D-glucose [cytosol] | several | - | 100767281 or 100750542 | -
glycerol-3-phopshate transport, cytoplasm | Glycerol 3-phosphate [mitochondrion] ⇌ Glycerol 3-phosphate [cytosol] | several | - | - | -
glutathione transport via diffusion | Oxidized glutathione [cytosol] ⇌ Oxidized glutathione [extracellular space] | several | - | - | -
Transport of L-Histidine by hPT3 or hPT4 peptide transporters. | H+ [lysosome] + L-histidine [lysosome] → H+ [cytosol] + L-histidine [cytosol] | several | - | 100775005 or 100761469 | -
Histidine mitochondrial Carrier (MC) TCDB:2.A.29.19.1 | H+ [cytosol] + L-histidine [cytosol] → H+ [mitochondrion] + L-histidine [mitochondrion] | several | - | 100758204 | -
Mitochondrial Carrier (MC) TCDB:2.A.29.19.1 | H+ [cytosol] + L-lysinium(1+) [cytosol] + L-histidine [mitochondrion] → H+ [mitochondrion] + L-lysinium(1+) [mitochondrion] + L-histidine [cytosol] | several | - | 100758204 | -
Y+LAT2 Utilized transport | L-lysinium(1+) [extracellular space] + L-histidine [cytosol] ⇌ L-lysinium(1+) [cytosol] + L-histidine [extracellular space] | several | - | 100760403 and 100689315 | -
Y+LAT2 Utilized transport | L-argininium(1+) [extracellular space] + L-histidine [cytosol] ⇌ L-argininium(1+) [cytosol] + L-histidine [extracellular space] | several | - | 100760403 and 100689315 | -
Y+LAT2 Utilized transport | Ornithine [cytosol] + L-argininium(1+) [extracellular space] ⇌ L-argininium(1+) [cytosol] + Ornithine [extracellular space] | several | - | 100760403 and 100689315 | -
Y+LAT2 Utilized transport | L-argininium(1+) [extracellular space] + L-citrulline [cytosol] ⇌ L-argininium(1+) [cytosol] + L-citrulline [extracellular space] | several | - | 100760403 and 100689315 | -
Y+LAT2 Utilized transport | Sodium (1+) [extracellular space] + Glycine [extracellular space] + L-argininium(1+) [cytosol] → Sodium (1+) [cytosol] + Glycine [cytosol] + L-argininium(1+) [extracellular space] | several | - | 100760403 and 100689315 | -
Amino Acid-Polyamine-Organocation (APC) TCDB:2.A.3.8.15 | Glycine [cytosol] + L-argininium(1+) [extracellular space] → Glycine [extracellular space] + L-argininium(1+) [cytosol] | several | - | 100760403 and 100689315 | -
Y+LAT2 Utilized transport | Sodium (1+) [extracellular space] + L-alanine [extracellular space] + L-argininium(1+) [cytosol] → Sodium (1+) [cytosol] + L-alanine [cytosol] + L-argininium(1+) [extracellular space] | several | - | 100760403 and 100689315 | -
Transport reaction | L-alanine [cytosol] → L-alanine [mitochondrion] | several | - | - | -
Amino Acid-Polyamine-Organocation (APC) TCDB:2.A.3.8.1 | L-alanine [extracellular space] + L-serine [cytosol] ⇌ L-alanine [cytosol] + L-serine [extracellular space] | several | - | - | -
Amino Acid-Polyamine-Organocation (APC) TCDB:2.A.3.8.1 | L-alanine [extracellular space] + L-methionine [cytosol] ⇌ L-alanine [cytosol] + L-methionine [extracellular space] | several | - | - | -
Amino Acid-Polyamine-Organocation (APC) TCDB:2.A.3.8.1 | L-alanine [extracellular space] + L-tryptophan [cytosol] ⇌ L-alanine [cytosol] + L-tryptophan [extracellular space] | several | - | - | -
Amino Acid-Polyamine-Organocation (APC) TCDB:2.A.3.8.1 | L-alanine [extracellular space] + L-phenylalanine [cytosol] ⇌ L-alanine [cytosol] + L-phenylalanine [extracellular space] | several | - | - | -
Amino Acid-Polyamine-Organocation (APC) TCDB:2.A.3.8.1 | L-alanine [extracellular space] + L-tyrosine [cytosol] ⇌ L-alanine [cytosol] + L-tyrosine [extracellular space] | several | - | - | -
Amino Acid-Polyamine-Organocation (APC) TCDB:2.A.3.8.1 | L-alanine [extracellular space] + L-cysteine [cytosol] ⇌ L-alanine [cytosol] + L-cysteine [extracellular space] | several | - | - | -
Amino Acid-Polyamine-Organocation (APC) TCDB:2.A.3.8.1 | L-leucine [cytosol] + L-alanine [extracellular space] ⇌ L-leucine [extracellular space] + L-alanine [cytosol] | several | - | - | -
Amino Acid-Polyamine-Organocation (APC) TCDB:2.A.3.8.1 | L-alanine [extracellular space] + L-proline [cytosol] ⇌ L-alanine [cytosol] + L-proline [extracellular space] | several | - | - | -
Amino Acid-Polyamine-Organocation (APC) TCDB:2.A.3.8.1 | L-alanine [extracellular space] + L-asparagine [cytosol] ⇌ L-alanine [cytosol] + L-asparagine [extracellular space] | several | - | - | -
Amino Acid-Polyamine-Organocation (APC) TCDB:2.A.3.8.1 | L-alanine [extracellular space] + L-valine [cytosol] ⇌ L-alanine [cytosol] + L-valine [extracellular space] | several | - | - | -
Amino Acid-Polyamine-Organocation (APC) TCDB:2.A.3.8.1 | L-alanine [extracellular space] + L-threonine [cytosol] ⇌ L-alanine [cytosol] + L-threonine [extracellular space] | several | - | - | -
Amino Acid-Polyamine-Organocation (APC) TCDB:2.A.3.8.1 | L-alanine [extracellular space] + L-homoserine [cytosol] ⇌ L-alanine [cytosol] + L-homoserine [extracellular space] | several | - | - | -
Amino Acid-Polyamine-Organocation (APC) TCDB:2.A.3.8.1 | L-alanine [extracellular space] + L-isoleucine [cytosol] ⇌ L-alanine [cytosol] + L-isoleucine [extracellular space] | several | - | - | -
Y+LAT2 Utilized transport | Sodium (1+) [extracellular space] + L-alanine [cytosol] + Glycine [extracellular space] → Sodium (1+) [cytosol] + L-alanine [extracellular space] + Glycine [cytosol] | several | - | 100760403 and 100689315 | -
Y+LAT2 Utilized transport | Sodium (1+) [extracellular space] + L-alanine [extracellular space] + Glycine [cytosol] → Sodium (1+) [cytosol] + L-alanine [cytosol] + Glycine [extracellular space] | several | - | 100760403 and 100689315 | -
Y+LAT2 Utilized transport | Sodium (1+) [extracellular space] + L-alanine [cytosol] + L-methionine [extracellular space] → Sodium (1+) [cytosol] + L-alanine [extracellular space] + L-methionine [cytosol] | several | - | 100760403 and 100689315 | -
Y+LAT2 Utilized transport | Sodium (1+) [extracellular space] + L-alanine [extracellular space] + L-methionine [cytosol] → Sodium (1+) [cytosol] + L-alanine [cytosol] + L-methionine [extracellular space] | several | - | 100760403 and 100689315 | -
Y+LAT2 Utilized transport | Sodium (1+) [extracellular space] + L-alanine [cytosol] + L-tryptophan [extracellular space] → Sodium (1+) [cytosol] + L-alanine [extracellular space] + L-tryptophan [cytosol] | several | - | 100760403 and 100689315 | -
Y+LAT2 Utilized transport | Sodium (1+) [extracellular space] + L-alanine [extracellular space] + L-tryptophan [cytosol] → Sodium (1+) [cytosol] + L-alanine [cytosol] + L-tryptophan [extracellular space] | several | - | 100760403 and 100689315 | -
Y+LAT2 Utilized transport | Sodium (1+) [extracellular space] + L-alanine [cytosol] + L-phenylalanine [extracellular space] → Sodium (1+) [cytosol] + L-alanine [extracellular space] + L-phenylalanine [cytosol] | several | - | 100760403 and 100689315 | -
Y+LAT2 Utilized transport | Sodium (1+) [extracellular space] + L-alanine [extracellular space] + L-phenylalanine [cytosol] → Sodium (1+) [cytosol] + L-alanine [cytosol] + L-phenylalanine [extracellular space] | several | - | 100760403 and 100689315 | -
Y+LAT2 Utilized transport | Sodium (1+) [extracellular space] + L-alanine [cytosol] + L-tyrosine [extracellular space] → Sodium (1+) [cytosol] + L-alanine [extracellular space] + L-tyrosine [cytosol] | several | - | 100760403 and 100689315 | -
Y+LAT2 Utilized transport | Sodium (1+) [extracellular space] + L-alanine [extracellular space] + L-tyrosine [cytosol] → Sodium (1+) [cytosol] + L-alanine [cytosol] + L-tyrosine [extracellular space] | several | - | 100760403 and 100689315 | -
Y+LAT2 Utilized transport | L-leucine [extracellular space] + Sodium (1+) [extracellular space] + L-alanine [cytosol] → L-leucine [cytosol] + Sodium (1+) [cytosol] + L-alanine [extracellular space] | several | - | 100760403 and 100689315 | -
Y+LAT2 Utilized transport | L-leucine [cytosol] + Sodium (1+) [extracellular space] + L-alanine [extracellular space] → L-leucine [extracellular space] + Sodium (1+) [cytosol] + L-alanine [cytosol] | several | - | 100760403 and 100689315 | -
Y+LAT2 Utilized transport | Sodium (1+) [extracellular space] + L-alanine [cytosol] + L-proline [extracellular space] → Sodium (1+) [cytosol] + L-alanine [extracellular space] + L-proline [cytosol] | several | - | 100760403 and 100689315 | -
Y+LAT2 Utilized transport | Sodium (1+) [extracellular space] + L-alanine [extracellular space] + L-proline [cytosol] → Sodium (1+) [cytosol] + L-alanine [cytosol] + L-proline [extracellular space] | several | - | 100760403 and 100689315 | -
Y+LAT2 Utilized transport | Sodium (1+) [extracellular space] + L-alanine [cytosol] + L-valine [extracellular space] → Sodium (1+) [cytosol] + L-alanine [extracellular space] + L-valine [cytosol] | several | - | 100760403 and 100689315 | -
Y+LAT2 Utilized transport | Sodium (1+) [extracellular space] + L-alanine [extracellular space] + L-valine [cytosol] → Sodium (1+) [cytosol] + L-alanine [cytosol] + L-valine [extracellular space] | several | - | 100760403 and 100689315 | -
Y+LAT2 Utilized transport | Sodium (1+) [extracellular space] + L-alanine [cytosol] + L-homoserine [extracellular space] → Sodium (1+) [cytosol] + L-alanine [extracellular space] + L-homoserine [cytosol] | several | - | 100760403 and 100689315 | -
Y+LAT2 Utilized transport | Sodium (1+) [extracellular space] + L-alanine [extracellular space] + L-homoserine [cytosol] → Sodium (1+) [cytosol] + L-alanine [cytosol] + L-homoserine [extracellular space] | several | - | 100760403 and 100689315 | -
Y+LAT2 Utilized transport | Sodium (1+) [extracellular space] + L-alanine [cytosol] + L-isoleucine [extracellular space] → Sodium (1+) [cytosol] + L-alanine [extracellular space] + L-isoleucine [cytosol] | several | - | 100760403 and 100689315 | -
Y+LAT2 Utilized transport | Sodium (1+) [extracellular space] + L-alanine [extracellular space] + L-isoleucine [cytosol] → Sodium (1+) [cytosol] + L-alanine [cytosol] + L-isoleucine [extracellular space] | several | - | 100760403 and 100689315 | -
Amino Acid-Polyamine-Organocation (APC) TCDB:2.A.3.8.15 | L-alanine [cytosol] + L-lysinium(1+) [extracellular space] → L-alanine [extracellular space] + L-lysinium(1+) [cytosol] | several | - | 100760403 and 100689315 | -
Y+LAT2 Utilized transport | Sodium (1+) [extracellular space] + L-alanine [extracellular space] + L-lysinium(1+) [cytosol] → Sodium (1+) [cytosol] + L-alanine [cytosol] + L-lysinium(1+) [extracellular space] | several | - | 100760403 and 100689315 | -
Amino Acid-Polyamine-Organocation (APC) TCDB:2.A.3.8.15 | L-alanine [cytosol] + L-argininium(1+) [extracellular space] → L-alanine [extracellular space] + L-argininium(1+) [cytosol] | several | - | 100760403 and 100689315 | -
Y+LAT2 Utilized transport | Sodium (1+) [extracellular space] + L-alanine [extracellular space] + Ornithine [cytosol] → Sodium (1+) [cytosol] + L-alanine [cytosol] + Ornithine [extracellular space] | several | - | 100760403 and 100689315 | -
Amino Acid-Polyamine-Organocation (APC) TCDB:2.A.3.8.15 | L-alanine [cytosol] + L-histidine [extracellular space] → L-alanine [extracellular space] + L-histidine [cytosol] | several | - | 100760403 and 100689315 | -
Y+LAT2 Utilized transport | Sodium (1+) [extracellular space] + L-alanine [extracellular space] + L-histidine [cytosol] → Sodium (1+) [cytosol] + L-alanine [cytosol] + L-histidine [extracellular space] | several | - | 100760403 and 100689315 | -
Amino Acid-Polyamine-Organocation (APC) TCDB:2.A.3.8.15 | L-alanine [cytosol] + L-citrulline [extracellular space] → L-alanine [extracellular space] + L-citrulline [cytosol] | several | - | 100760403 and 100689315 | -
Y+LAT2 Utilized transport | Sodium (1+) [extracellular space] + L-alanine [extracellular space] + L-citrulline [cytosol] → Sodium (1+) [cytosol] + L-alanine [cytosol] + L-citrulline [extracellular space] | several | - | 100760403 and 100689315 | -
Citruline transport | L-citrulline [cytosol] ⇌ L-citrulline [extracellular space] | several | - | - | -
Citruline/ornithine carrier, extracellular | L-citrulline [cytosol] + Ornithine [extracellular space] ⇌ Ornithine [cytosol] + L-citrulline [extracellular space] | several | - | - | -
Y+LAT2 Utilized transport | L-lysinium(1+) [extracellular space] + L-citrulline [cytosol] ⇌ L-lysinium(1+) [cytosol] + L-citrulline [extracellular space] | several | - | 100760403 and 100689315 | -
Y+LAT2 Utilized transport | L-citrulline [cytosol] + L-histidine [extracellular space] ⇌ L-histidine [cytosol] + L-citrulline [extracellular space] | several | - | 100760403 and 100689315 | -
Amino Acid-Polyamine-Organocation (APC) TCDB:2.A.3.8.15 | Glycine [cytosol] + L-citrulline [extracellular space] → Glycine [extracellular space] + L-citrulline [cytosol] | several | - | 100760403 and 100689315 | -
Citruline/ornithine carrier, mitochondrial | Ornithine [mitochondrion] + L-citrulline [cytosol] ⇌ Ornithine [cytosol] + L-citrulline [mitochondrion] | several | - | - | -
Mitochondrial Carrier (MC) TCDB:2.A.29.19.1 | H+ [cytosol] + L-lysinium(1+) [cytosol] + L-citrulline [mitochondrion] → H+ [mitochondrion] + L-lysinium(1+) [mitochondrion] + L-citrulline [cytosol] | several | - | 100758204 | -
Y+LAT2 Utilized transport | Sodium (1+) [extracellular space] + Glycine [extracellular space] + L-citrulline [cytosol] → Sodium (1+) [cytosol] + Glycine [cytosol] + L-citrulline [extracellular space] | several | - | 100760403 and 100689315 | -
Amino Acid-Polyamine-Organocation (APC) TCDB:2.A.3.8.15 | L-glutamine [cytosol] + L-citrulline [extracellular space] → L-glutamine [extracellular space] + L-citrulline [cytosol] | several | - | 100760403 and 100689315 | -
Y+LAT2 Utilized transport | Sodium (1+) [extracellular space] + L-glutamine [extracellular space] + L-citrulline [cytosol] → Sodium (1+) [cytosol] + L-glutamine [cytosol] + L-citrulline [extracellular space] | several | - | 100760403 and 100689315 | -
Amino Acid-Polyamine-Organocation (APC) TCDB:2.A.3.8.15 | L-serine [cytosol] + L-citrulline [extracellular space] → L-serine [extracellular space] + L-citrulline [cytosol] | several | - | 100760403 and 100689315 | -
Y+LAT2 Utilized transport | Sodium (1+) [extracellular space] + L-serine [extracellular space] + L-citrulline [cytosol] → Sodium (1+) [cytosol] + L-serine [cytosol] + L-citrulline [extracellular space] | several | - | 100760403 and 100689315 | -
Amino Acid-Polyamine-Organocation (APC) TCDB:2.A.3.8.15 | L-methionine [cytosol] + L-citrulline [extracellular space] → L-citrulline [cytosol] + L-methionine [extracellular space] | several | - | 100760403 and 100689315 | -
Y+LAT2 Utilized transport | Sodium (1+) [extracellular space] + L-citrulline [cytosol] + L-methionine [extracellular space] → Sodium (1+) [cytosol] + L-methionine [cytosol] + L-citrulline [extracellular space] | several | - | 100760403 and 100689315 | -
Amino Acid-Polyamine-Organocation (APC) TCDB:2.A.3.8.15 | L-tryptophan [cytosol] + L-citrulline [extracellular space] → L-citrulline [cytosol] + L-tryptophan [extracellular space] | several | - | 100760403 and 100689315 | -
Y+LAT2 Utilized transport | Sodium (1+) [extracellular space] + L-citrulline [cytosol] + L-tryptophan [extracellular space] → Sodium (1+) [cytosol] + L-tryptophan [cytosol] + L-citrulline [extracellular space] | several | - | 100760403 and 100689315 | -
Amino Acid-Polyamine-Organocation (APC) TCDB:2.A.3.8.15 | L-phenylalanine [cytosol] + L-citrulline [extracellular space] → L-citrulline [cytosol] + L-phenylalanine [extracellular space] | several | - | 100760403 and 100689315 | -
Y+LAT2 Utilized transport | Sodium (1+) [extracellular space] + L-citrulline [cytosol] + L-phenylalanine [extracellular space] → Sodium (1+) [cytosol] + L-phenylalanine [cytosol] + L-citrulline [extracellular space] | several | - | 100760403 and 100689315 | -
Amino Acid-Polyamine-Organocation (APC) TCDB:2.A.3.8.15 | L-tyrosine [cytosol] + L-citrulline [extracellular space] → L-citrulline [cytosol] + L-tyrosine [extracellular space] | several | - | 100760403 and 100689315 | -
Y+LAT2 Utilized transport | Sodium (1+) [extracellular space] + L-citrulline [cytosol] + L-tyrosine [extracellular space] → Sodium (1+) [cytosol] + L-tyrosine [cytosol] + L-citrulline [extracellular space] | several | - | 100760403 and 100689315 | -
Amino Acid-Polyamine-Organocation (APC) TCDB:2.A.3.8.15 | L-cysteine [cytosol] + L-citrulline [extracellular space] → L-cysteine [extracellular space] + L-citrulline [cytosol] | several | - | 100760403 and 100689315 | -
Y+LAT2 Utilized transport | Sodium (1+) [extracellular space] + L-cysteine [extracellular space] + L-citrulline [cytosol] → Sodium (1+) [cytosol] + L-cysteine [cytosol] + L-citrulline [extracellular space] | several | - | 100760403 and 100689315 | -
Amino Acid-Polyamine-Organocation (APC) TCDB:2.A.3.8.15 | L-leucine [cytosol] + L-citrulline [extracellular space] → L-leucine [extracellular space] + L-citrulline [cytosol] | several | - | 100760403 and 100689315 | -
Y+LAT2 Utilized transport | L-leucine [extracellular space] + Sodium (1+) [extracellular space] + L-citrulline [cytosol] → L-leucine [cytosol] + Sodium (1+) [cytosol] + L-citrulline [extracellular space] | several | - | 100760403 and 100689315 | -
Amino Acid-Polyamine-Organocation (APC) TCDB:2.A.3.8.15 | L-proline [cytosol] + L-citrulline [extracellular space] → L-citrulline [cytosol] + L-proline [extracellular space] | several | - | 100760403 and 100689315 | -
Y+LAT2 Utilized transport | Sodium (1+) [extracellular space] + L-citrulline [cytosol] + L-proline [extracellular space] → Sodium (1+) [cytosol] + L-proline [cytosol] + L-citrulline [extracellular space] | several | - | 100760403 and 100689315 | -
Amino Acid-Polyamine-Organocation (APC) TCDB:2.A.3.8.15 | L-asparagine [cytosol] + L-citrulline [extracellular space] → L-asparagine [extracellular space] + L-citrulline [cytosol] | several | - | 100760403 and 100689315 | -
Amino Acid-Polyamine-Organocation (APC) TCDB:2.A.3.8.1 | L-asparagine [cytosol] + Glycine [extracellular space] ⇌ Glycine [cytosol] + L-asparagine [extracellular space] | several | - | - | -